Path2Models BMID000000140857: Carbon fixation pathways in prokaryotes
Organism: Lactococcus lactis subsp. lactis (strain IL1403)
17 reactions and 29 genes.
The model assigns no subsystems; reactions are grouped by the KEGG pathway of their KEGG reaction, so a group may be only a fragment of its pathway. Arrows are two-way because the pipeline did not curate directions.

1. isocitrate hydro-lyase (cis-aconitate-forming) (MNXR30609_i), EC 4.2.1.3
   H2O + cis-aconitate(3-) <-> isocitrate(3-)  (intracellular)
   Genes: L68478

2. Isocitrate:NADP+ oxidoreductase (decarboxylating) (MNXR31729_i), EC 1.1.1.42
   CO(2) + 2-oxoglutarate + NADPH <-> NADP(+) + isocitrate(3-)  (intracellular)
   Genes: L71075

3. 5,10-methylenetetrahydrofolate:NADP+ oxidoreductase (MNXR3642_i), EC 1.5.1.5
   (6R)-5,10-methylenetetrahydrofolate + NADP(+) <-> (6R)-5,10-methenyltetrahydrofolate + NADPH  (intracellular)
   Genes: L76582

4. 5,10-Methenyltetrahydrofolate 5-hydrolase (decyclizing) (MNXR3641_i), EC 3.5.4.9, 6.3.4.3
   H2O + (6R)-5,10-methenyltetrahydrofolate <-> H(+) + 10-formyltetrahydrofolate(2-)  (intracellular)
   Genes: L76582

5. Formate:tetrahydrofolate ligase (ADP-forming) (MNXR2319_i), EC 3.5.4.9, 6.3.4.3
   ATP + formate + (6S)-5,6,7,8-tetrahydrofolate <-> 10-formyltetrahydrofolate(2-) + ADP + phosphate  (intracellular)
   Genes: L159505 or L158710 or L164626

6. citrate hydro-lyase (cis-aconitate-forming) (MNXR443_i), EC 4.2.1.3, 4.2.1.4
   H2O + cis-aconitate(3-) <-> citrate  (intracellular)
   Genes: L68478

7. acetyl-CoA:oxaloacetate C-acetyltransferase [(pro-S)-carboxymethyl-forming, ADP-phosphorylating] (MNXR389_i), EC 2.3.3.8, 4.1.3.6
   CoA + citrate + ATP <-> acetyl-CoA(4-) + oxaloacetate + ADP + phosphate  (intracellular)
   Genes: L67186 or L0039 or L0040 or L0041

8. Acetyl-CoA:acetyl-CoA C-acetyltransferase (MNXR341_i), EC 2.3.1.16, 2.3.1.9
   CoA + acetoacetyl-CoA(4-) <-> 2 acetyl-CoA(4-)  (intracellular)
   Genes: L11745 or L25946

9. acetyl-CoA:phosphate acetyltransferase (MNXR4502_i), EC 2.3.1.8
   CoA + acetyl phosphate(2-) <-> acetyl-CoA(4-) + phosphate  (intracellular)
   Genes: L107797

10. Acetyl-CoA:carbon-dioxide ligase (ADP-forming) (MNXR358_i), EC 6.4.1.2
   H(+) + malonyl-CoA(5-) + ADP + phosphate <-> acetyl-CoA(4-) + ATP + bicarbonate  (intracellular)
   Genes: L0180 or L0187 or L0189 or L0190

11. Pyruvate:carbon-dioxide ligase (ADP-forming) (MNXR4112_i), EC 6.4.1.1
   pyruvate + ATP + bicarbonate <-> H(+) + oxaloacetate + ADP + phosphate  (intracellular)
   Genes: L63652

12. pyruvate:ferredoxin 2-oxidoreductase (CoA-acetylating) (MNXR56605_i), EC 1.2.7.-, 1.2.7.1
   H(+) + CO(2) + reduced ferredoxin + acetyl-CoA(4-) <-> CoA + oxidized ferredoxin + pyruvate  (intracellular)
   Genes: L0033 or L0034 or L0035 or L0036 or L57408 or L29321

13. 2-oxoglutarate:ferredoxin oxidoreductase (decarboxylating) (MNXR3972_i), EC 1.2.7.3
   2 H(+) + CO(2) + 2 reduced ferredoxin + succinyl-CoA(5-) <-> CoA + 2 oxidized ferredoxin + 2-oxoglutarate  (intracellular)
   Genes: L0036

14. ATP:pyruvate,water phosphotransferase (MNXR4414_i), EC 2.7.9.2
   H2O + pyruvate + ATP <-> 2 H(+) + AMP + phosphoenolpyruvate + phosphate  (intracellular)
   Genes: L0003

15. ATP:acetate phosphotransferase (MNXR390_i), EC 2.7.2.1, 2.7.2.15
   acetyl phosphate(2-) + ADP <-> acetate + ATP  (intracellular)
   Genes: L0224 or L73818

16. Succinate:(acceptor) oxidoreductase (MNXR55430_i), EC 1.3.5.1, 1.3.99.1
   H(+) + succinate(2-) + FAD <-> H(+) + FADH2 + fumarate(2-)  (intracellular)
   Genes: L137630

17. 5-methyltetrahydrofolate:NAD+ oxidoreductase (MNXR3644_i), EC 1.5.1.20
   H(+) + NADH(2-) + (6R)-5,10-methylenetetrahydrofolate <-> 5-methyltetrahydrofolate(2-) + NAD(+)  (intracellular)
   Genes: L0099